# Cardiolipin Biosynthesis CL(13:0/i-13:0/21:0/a-25:0) (PW273327)

Organism: Mus musculus
Category: Metabolic
Propagated by homology from PW198831

## Description
Cardiolipin (CL) is an important component of the inner mitochondrial membrane where it constitutes about 20% of the total lipid composition. It is essential for the optimal function of numerous enzymes that are involved in mitochondrial energy metabolism (Wikipedia). Cardiolipin biosynthesis occurs mainly in the mitochondria, but there also exists an alternative synthesis route for CDP-diacylglycerol that takes place in the endoplasmic reticulum. This second route may supplement this pathway. All membrane-localized enzymes are coloured dark green in the image. First, dihydroxyacetone phosphate (or glycerone phosphate) from glycolysis is used by the cytosolic enzyme glycerol-3-phosphate dehydrogenase [NAD(+)] to synthesize sn-glycerol 3-phosphate. Second, the mitochondrial outer membrane enzyme glycerol-3-phosphate acyltransferase esterifies an acyl-group to the sn-1 position of sn-glycerol 3-phosphate to form 1-acyl-sn-glycerol 3-phosphate (lysophosphatidic acid or LPA). Third, the enzyme 1-acyl-sn-glycerol-3-phosphate acyltransferase converts LPA into phosphatidic acid (PA or 1,2-diacyl-sn-glycerol 3-phosphate) by esterifying an acyl-group to the sn-2 position of the glycerol backbone. PA is then transferred to the inner mitochondrial membrane to continue cardiolipin synthesis. Fourth, magnesium-dependent phosphatidate cytidylyltransferase catalyzes the conversion of PA into CDP-diacylglycerol. Fifth, CDP-diacylglycerol--glycerol-3-phosphate 3-phosphatidyltransferase synthesizes phosphatidylglycerophosphate (PGP). Sixth, phosphatidylglycerophosphatase and protein-tyrosine phosphatase dephosphorylates PGP to form phosphatidylglycerol (PG). Last, cardiolipin synthase catalyzes the synthesis of cardiolipin by transferring a phosphatidyl group from a second CDP-diacylglycerol to PG. It requires a divalent metal cation cofactor.